Community_model_SEED_model (cshenry/fba_tools): Phenylalanine metabolism
Organism: an organism or community that the file does not name
14 reactions and 27 genes.
The model file names no subsystems; reactions are grouped by the subsystem or pathway that their identifiers have in BiGG, VMH, KEGG or MetaCyc, so a group may be only a fragment of its pathway.

reaction | equation | compartment | EC | gene rule | PMID
rxn01843_c1: 2 phenylacetamide amidohydrolase c1 | H2O + H+ + 2-Phenylacetamide <=> NH3 + PACT | cytosol_1 | 3.5.1.4 | CCESR16_IDBA.bin.002.genome.CDS.4060 or CCESR16_IDBA.bin.002.genome.CDS.3572 | -
rxn00497_c1: L phenylalanine carboxy lyase phenylethylamine forming c1 | L-Phenylalanine + H+ => CO2 + Phenethylamine | cytosol_1 | 4.1.1.28, 4.1.1.53 | CCESR16_IDBA.bin.002.genome.CDS.4354 or CCESR16_IDBA.bin.002.genome.CDS.2925 | -
rxn04750_c1: S 3 hydroxyacyl CoA NAD plus oxidoreductase c1 | NAD + 4 H+ + (3S)-3-Hydroxyadipyl-CoA <=> NADH + 3-Oxoadipyl-CoA | cytosol_1 | 1.1.1.157, 1.1.1.35 | (CCESR16_IDBA.bin.002.genome.CDS.2704 and CCESR16_IDBA.bin.002.genome.CDS.2704) or CCESR16_IDBA.bin.002.genome.CDS.2704 | -
rxn00495_c1: L phenylalanine ammonia lyase trans cinnamate forming c1 | L-Phenylalanine <=> NH3 + (E)-Cinnamate | cytosol_1 | 4.3.1.24, 4.3.1.25, 4.3.1.5 | CCESR16_IDBA.bin.002.genome.CDS.664 | -
rxn00493_c1: L Phenylalanine 2 oxoglutarate aminotransferase c1 | 2-Oxoglutarate + L-Phenylalanine <=> L-Glutamate + Phenylpyruvate | cytosol_1 | 2.6.1.1, 2.6.1.5, 2.6.1.57 | CCESR16_IDBA.bin.002.genome.CDS.4172 or (unknown gene and CCESR16_IDBA.bin.002.genome.CDS.487) | -
rxn00999_c1: Phenylpyruvate oxygen oxidoreductase hydroxylating decarboxylating c1 | O2 + Phenylpyruvate => CO2 + 2-Hydroxyphenylacetate | cytosol_1 | 1.13.11.27 | CCESR16_IDBA.bin.002.genome.CDS.4009 or CCESR16_IDBA.bin.002.genome.CDS.4009 | -
rxn01843_c2: 2 phenylacetamide amidohydrolase c2 | H2O + H+ + 2-Phenylacetamide <=> NH3 + PACT | cytosol_2 | 3.5.1.4 | CCESR16_IDBA.bin.001.genome.CDS.1838 | -
rxn01842_c2: Phenylacetate CoA ligase c2 | ATP + CoA + PACT => PPi + AMP + 2 H+ + Phenylacetyl-CoA | cytosol_2 | 6.2.1.30 | CCESR16_IDBA.bin.001.genome.CDS.791 or CCESR16_IDBA.bin.001.genome.CDS.524 | -
rxn01315_c2: L Phenylalanine tetrahydrobiopterin oxygen oxidoreductase 4 hydroxylating c2 | O2 + L-Phenylalanine + Tetrahydrobiopterin => H2O + L-Tyrosine + Dihydrobiopterin | cytosol_2 | 1.14.16.1 | CCESR16_IDBA.bin.001.genome.CDS.3162 | -
rxn00497_c2: L phenylalanine carboxy lyase phenylethylamine forming c2 | L-Phenylalanine + H+ => CO2 + Phenethylamine | cytosol_2 | 4.1.1.28, 4.1.1.53 | CCESR16_IDBA.bin.001.genome.CDS.3571 | -
rxn04750_c2: S 3 hydroxyacyl CoA NAD plus oxidoreductase c2 | NAD + 4 H+ + (3S)-3-Hydroxyadipyl-CoA <=> NADH + 3-Oxoadipyl-CoA | cytosol_2 | 1.1.1.157, 1.1.1.35 | (unknown gene and (CCESR16_IDBA.bin.001.genome.CDS.1712 or CCESR16_IDBA.bin.001.genome.CDS.3127 or CCESR16_IDBA.bin.001.genome.CDS.6010 or CCESR16_IDBA.bin.001.genome.CDS.1894 or CCESR16_IDBA.bin.001.genome.CDS.3720 or CCESR16_IDBA.bin.001.genome.CDS.2924)) or (CCESR16_IDBA.bin.001.genome.CDS.6010 or CCESR16_IDBA.bin.001.genome.CDS.3127 or CCESR16_IDBA.bin.001.genome.CDS.1712 or CCESR16_IDBA.bin.001.genome.CDS.1894 or CCESR16_IDBA.bin.001.genome.CDS.3720 or CCESR16_IDBA.bin.001.genome.CDS.2924) | -
rxn00495_c2: L phenylalanine ammonia lyase trans cinnamate forming c2 | L-Phenylalanine <=> NH3 + (E)-Cinnamate | cytosol_2 | 4.3.1.24, 4.3.1.25, 4.3.1.5 | CCESR16_IDBA.bin.001.genome.CDS.1235 | -
rxn00493_c2: L Phenylalanine 2 oxoglutarate aminotransferase c2 | 2-Oxoglutarate + L-Phenylalanine <=> L-Glutamate + Phenylpyruvate | cytosol_2 | 2.6.1.1, 2.6.1.5, 2.6.1.57 | (CCESR16_IDBA.bin.001.genome.CDS.3325 and (CCESR16_IDBA.bin.001.genome.CDS.6017 or CCESR16_IDBA.bin.001.genome.CDS.4833)) or CCESR16_IDBA.bin.001.genome.CDS.217 | -
rxn00999_c2: Phenylpyruvate oxygen oxidoreductase hydroxylating decarboxylating c2 | O2 + Phenylpyruvate => CO2 + 2-Hydroxyphenylacetate | cytosol_2 | 1.13.11.27 | (CCESR16_IDBA.bin.001.genome.CDS.3160 or CCESR16_IDBA.bin.001.genome.CDS.2451) or (CCESR16_IDBA.bin.001.genome.CDS.3160 or CCESR16_IDBA.bin.001.genome.CDS.2451) | -

Genes: CCESR16_IDBA.bin.002.genome.CDS.4060, CCESR16_IDBA.bin.002.genome.CDS.3572, CCESR16_IDBA.bin.002.genome.CDS.4009, CCESR16_IDBA.bin.002.genome.CDS.4354, CCESR16_IDBA.bin.002.genome.CDS.2925, CCESR16_IDBA.bin.002.genome.CDS.2704, CCESR16_IDBA.bin.002.genome.CDS.664, CCESR16_IDBA.bin.002.genome.CDS.4172, CCESR16_IDBA.bin.002.genome.CDS.487, CCESR16_IDBA.bin.001.genome.CDS.1838, CCESR16_IDBA.bin.001.genome.CDS.3160, CCESR16_IDBA.bin.001.genome.CDS.2451, CCESR16_IDBA.bin.001.genome.CDS.3162, CCESR16_IDBA.bin.001.genome.CDS.791, CCESR16_IDBA.bin.001.genome.CDS.524, CCESR16_IDBA.bin.001.genome.CDS.3571, CCESR16_IDBA.bin.001.genome.CDS.1712, CCESR16_IDBA.bin.001.genome.CDS.3127, CCESR16_IDBA.bin.001.genome.CDS.6010, CCESR16_IDBA.bin.001.genome.CDS.1894, CCESR16_IDBA.bin.001.genome.CDS.3720, CCESR16_IDBA.bin.001.genome.CDS.2924, CCESR16_IDBA.bin.001.genome.CDS.1235, CCESR16_IDBA.bin.001.genome.CDS.3325, CCESR16_IDBA.bin.001.genome.CDS.6017, CCESR16_IDBA.bin.001.genome.CDS.4833, CCESR16_IDBA.bin.001.genome.CDS.217